# Porphyrin metabolism - Enterobacter cloacae subsp. cloacae ATCC 13047
KEGG pathway enc00860
Organism: Enterobacter cloacae subsp. cloacae ATCC 13047 (Prokaryotes > Bacteria > Enterobacteria > Enterobacter)
The steps and any description are KEGG's general ones. This genome's genes are matched to them by orthology.
Class: Metabolism > Metabolism of cofactors and vitamins

Heme biosynthesis, plants and bacteria, glutamate => heme (module M00121, complete in this genome)
1. L-Glutamate => L-Glutamyl-tRNA(Glu). tRNA(Glu) + L-Glutamate + ATP <=> L-Glutamyl-tRNA(Glu) + Diphosphate + AMP (R05578, EC 6.1.1.17). Catalysed by glutamyl-tRNA synthetase: ECL_03736.
2. L-Glutamyl-tRNA(Glu) => (S)-4-Amino-5-oxopentanoate. L-Glutamyl-tRNA(Glu) + NADPH + H+ <=> (S)-4-Amino-5-oxopentanoate + tRNA(Glu) + NADP+ (R04109, EC 1.2.1.70). Catalysed by glutamyl-tRNA reductase: ECL_01596.
3. (S)-4-Amino-5-oxopentanoate => 5-Aminolevulinate. 5-Aminolevulinate <=> (S)-4-Amino-5-oxopentanoate (R02272, EC 5.4.3.8). Catalysed by glutamate-1-semialdehyde 2,1-aminomutase: ECL_00958.
4. 5-Aminolevulinate => Porphobilinogen. 2 5-Aminolevulinate <=> Porphobilinogen + 2 H2O (R00036, EC 4.2.1.24). Catalysed by porphobilinogen synthase: ECL_01128.
5. Porphobilinogen => Hydroxymethylbilane. 4 Porphobilinogen + H2O <=> Hydroxymethylbilane + 4 Ammonia (R00084, EC 2.5.1.61). Catalysed by hydroxymethylbilane synthase: ECL_04987.
6. Hydroxymethylbilane => Uroporphyrinogen III. Hydroxymethylbilane <=> Uroporphyrinogen III + H2O (R03165, EC 4.2.1.75). Catalysed by uroporphyrinogen-III synthase: ECL_04988.
7. Uroporphyrinogen III => Coproporphyrinogen III. Uroporphyrinogen III <=> Coproporphyrinogen III + 4 CO2 (R03197, EC 4.1.1.37). Catalysed by uroporphyrinogen decarboxylase: ECL_00258.
8. Coproporphyrinogen III => Protoporphyrinogen IX. Coproporphyrinogen III + Oxygen <=> Protoporphyrinogen IX + 2 CO2 + 2 H2O (R03220, EC 1.3.3.3). Catalysed by coproporphyrinogen III oxidase: ECL_03759. Alternatively: Coproporphyrinogen III + 2 S-Adenosyl-L-methionine <=> Protoporphyrinogen IX + 2 CO2 + 2 L-Methionine + 2 5'-Deoxyadenosine (R06895, EC 1.3.98.3). Catalysed by oxygen-independent coproporphyrinogen III oxidase: ECL_05115.
9. Protoporphyrinogen IX => Protoporphyrin. Protoporphyrinogen IX + 3 Quinone <=> Protoporphyrin + 3 Hydroquinone (R09489, EC 1.3.5.3). Catalysed by menaquinone-dependent protoporphyrinogen oxidase: ECL_04947.
10. Protoporphyrin => Heme. Protoporphyrin + Fe2+ <=> Heme + 2 H+ (R00310, EC 4.98.1.1). Catalysed by protoporphyrin/coproporphyrin ferrochelatase: ECL_01246.

Siroheme biosynthesis, glutamyl-tRNA => siroheme (module M00846, complete in this genome)
1. L-Glutamyl-tRNA(Glu) => (S)-4-Amino-5-oxopentanoate. Reaction R04109 (ECL_01596), as in step 2 of module M00121.
2. (S)-4-Amino-5-oxopentanoate => 5-Aminolevulinate. Reaction R02272 (ECL_00958), as in step 3 of module M00121.
3. 5-Aminolevulinate => Porphobilinogen. Reaction R00036 (ECL_01128), as in step 4 of module M00121.
4. Porphobilinogen => Hydroxymethylbilane. Reaction R00084 (ECL_04987), as in step 5 of module M00121.
5. Hydroxymethylbilane => Uroporphyrinogen III. Reaction R03165 (ECL_04988), as in step 6 of module M00121.
6. Uroporphyrinogen III => Precorrin 2. 2 S-Adenosyl-L-methionine + Uroporphyrinogen III <=> 2 S-Adenosyl-L-homocysteine + Precorrin 2 (R03194, EC 2.1.1.107). Catalysed by uroporphyrin-III C-methyltransferase / precorrin-2 dehydrogenase / sirohydrochlorin ferrochelatase: ECL_04102, ECL_04744; uroporphyrin-III C-methyltransferase: ECL_04989.
7. Precorrin 2 => Sirohydrochlorin. Precorrin 2 + NAD+ <=> Sirohydrochlorin + NADH + H+ (R03947, EC 1.3.1.76). Catalysed by uroporphyrin-III C-methyltransferase / precorrin-2 dehydrogenase / sirohydrochlorin ferrochelatase: ECL_04102, ECL_04744.
8. Sirohydrochlorin => Siroheme. Siroheme + 2 H+ <=> Fe2+ + Sirohydrochlorin (R02864, EC 4.99.1.4). Catalysed by uroporphyrin-III C-methyltransferase / precorrin-2 dehydrogenase / sirohydrochlorin ferrochelatase: ECL_04102, ECL_04744.

Further reactions
* Cob(II)yrinate a,c diamide => Adenosyl cobyrinate a,c diamide. 2 ATP + 2 Cob(II)yrinate a,c diamide + [Reduced NADPH---hemoprotein reductase] <=> 2 Triphosphate + 2 Adenosyl cobyrinate a,c diamide + [Oxidized NADPH---hemoprotein reductase] (R12184, EC 2.5.1.17). Catalysed by cob(I)alamin adenosyltransferase: ECL_01734.
* Coproporphyrin III => Fe-coproporphyrin III. Fe-coproporphyrin III + 2 H+ <=> Coproporphyrin III + Fe2+ (R11329, EC 4.99.1.9). Catalysed by protoporphyrin/coproporphyrin ferrochelatase: ECL_01246.
* Cob(I)yrinate a,c diamide => Adenosyl cobyrinate a,c diamide. Cob(I)yrinate a,c diamide + ATP <=> Adenosyl cobyrinate a,c diamide + Triphosphate (R05220, EC 2.5.1.17). Catalysed by cob(I)alamin adenosyltransferase: ECL_01734.
* Uroporphyrinogen I => Coproporphyrinogen I. Uroporphyrinogen I <=> Coproporphyrinogen I + 4 CO2 (R04972, EC 4.1.1.37). Catalysed by uroporphyrinogen decarboxylase: ECL_00258.
* Fe2+ => Fe3+. Oxygen + 4 Fe2+ + 4 H+ <=> 4 Fe3+ + 2 H2O (R00078, EC 1.16.3.1). Catalysed by bacterioferritin: ECL_04700.
* Heme => Heme O. Heme + H2O + trans,trans-Farnesyl diphosphate <=> Heme O + Diphosphate (R07411, EC 2.5.1.141). Catalysed by heme o synthase: ECL_01185.
* Cob(I)alamin => Cobamide coenzyme. ATP + Cob(I)alamin <=> Triphosphate + Cobamide coenzyme (R01492, EC 2.5.1.17). Catalysed by cob(I)alamin adenosyltransferase: ECL_01734.
* Cobinamide => Adenosyl cobinamide. ATP + Cobinamide <=> Triphosphate + Adenosyl cobinamide (R07268, EC 2.5.1.17). Catalysed by cob(I)alamin adenosyltransferase: ECL_01734.

Modules complete in this genome
* Heme biosynthesis, plants and bacteria, glutamate => heme (M00121)
* Siroheme biosynthesis, glutamyl-tRNA => siroheme (M00846)
